# RNA polymerase - Streptomyces sp. F41
KEGG pathway stfi03020
Organism: Streptomyces sp. F41 (Prokaryotes > Bacteria > Actinomycetota > Streptomyces)
Genes are placed on KEGG's reference pathway by orthology. The organism may not use every step.
Only part of this genome's gene assignments is listed here.
Class: Genetic Information Processing > Transcription

## Genes
  rpoB (WID27_14705): DNA-directed RNA polymerase subunit beta [K03043; EC 2.7.7.6]
  rpoZ (WID27_32165): DNA-directed RNA polymerase subunit omega [K03060; EC 2.7.7.6]
